One subsystem of AGORA 1.03 Parasutterella excrementihominis YIT 11859, a genome-scale metabolic model of Parasutterella excrementihominis YIT 11859: 5 reactions and 23 genes.

1. Dimethyl sulfoxide reductase (2-demethylmenaquinone)
   2-Demethylmenaquinol 8 [cytosol] + Dimethyl sulfoxide [extracellular space] → 2-Demethylmenaquinone 8 [cytosol] + Dimethyl sulfide [extracellular space] + Water [extracellular space]
   Genes: (762966.3.peg.1079 and 762966.3.peg.1080 and 762966.3.peg.1081) or (762966.3.peg.1383 and 762966.3.peg.1384)

2. Dimethyl sulfoxide reductase (Menaquinol)
   Dimethyl sulfoxide [extracellular space] + Menaquinol 8 [cytosol] → Dimethyl sulfide [extracellular space] + Water [extracellular space] + Menaquinone 8 [cytosol]
   Genes: (762966.3.peg.1079 and 762966.3.peg.1080 and 762966.3.peg.1081) or (762966.3.peg.1383 and 762966.3.peg.1384)

3. Thiosulfate reductase (2-demethylmenaquinone)
   2-Demethylmenaquinol 8 [cytosol] + thiosulfate(2-) [extracellular space] → 2-Demethylmenaquinone 8 [cytosol] + Hydrogen sulfide [extracellular space] + Sulfite [extracellular space]
   Genes: (762966.3.peg.2095 and 762966.3.peg.2096 and 762966.3.peg.2097) or (762966.3.peg.745 and 762966.3.peg.746 and 762966.3.peg.747) or (762966.3.peg.1726 and 762966.3.peg.1727 and 762966.3.peg.1728 and 762966.3.peg.1729 and 762966.3.peg.1730 and 762966.3.peg.1731 and 762966.3.peg.1732 and 762966.3.peg.1733 and 762966.3.peg.1734 and 762966.3.peg.1735)

4. Thiosulfate reductase (Menaquinol)
   Menaquinol 8 [cytosol] + thiosulfate(2-) [extracellular space] → Hydrogen sulfide [extracellular space] + Menaquinone 8 [cytosol] + Sulfite [extracellular space]
   Genes: (762966.3.peg.2095 and 762966.3.peg.2096 and 762966.3.peg.2097) or (762966.3.peg.745 and 762966.3.peg.746 and 762966.3.peg.747) or (762966.3.peg.1726 and 762966.3.peg.1727 and 762966.3.peg.1728 and 762966.3.peg.1729 and 762966.3.peg.1730 and 762966.3.peg.1731 and 762966.3.peg.1732 and 762966.3.peg.1733 and 762966.3.peg.1734 and 762966.3.peg.1735)

5. Thioredoxin reductase (EC 1.8.1.9)
   proton + Nicotinamide adenine dinucleotide phosphate - reduced + Oxidized thioredoxin ⇌ Nicotinamide adenine dinucleotide phosphate + Reduced thioredoxin  (cytosol)
   Genes: g.3277.peg.1168 or g.3277.peg.1647

Genes: 762966.3.peg.1079, 762966.3.peg.1080, 762966.3.peg.1081, 762966.3.peg.1383, 762966.3.peg.1384, 762966.3.peg.2095, 762966.3.peg.2096, 762966.3.peg.2097, 762966.3.peg.745, 762966.3.peg.746, 762966.3.peg.747, 762966.3.peg.1726, 762966.3.peg.1727, 762966.3.peg.1728, 762966.3.peg.1729, 762966.3.peg.1730, 762966.3.peg.1731, 762966.3.peg.1732, 762966.3.peg.1733, 762966.3.peg.1734, 762966.3.peg.1735, g.3277.peg.1168, g.3277.peg.1647

Subsystem: Sulfur metabolism